Model Exported from COBRA Toolbox (Apolinario8/UC_projeto): Starch metabolism
Organism: an organism or community that the file does not name
6 reactions and 14 genes.
The model file names no subsystems; reactions are grouped by the subsystem or pathway that their identifiers have in BiGG, VMH, KEGG or MetaCyc, so a group may be only a fragment of its pathway.

reaction | equation | compartment | EC | gene rule | PMID
GLPThi: glucose-1-phosphate adenylyltransferase (chloroplast) | ATP + D-Glucose 1-phosphate → ADPglucose + Diphosphate | chloroplast | 2.7.7.27 | COBRAProtein720 | -
STARCH300S: starch synthase (300 glc units) (chloroplast) | 300 ADPglucose + H2O → 300 ADP + 300 H+ + starch n=300 repeat units (80 repeat units amylose, 220 repeat units amylopectin, corresponds to maize starch) | chloroplast | - | (COBRAProtein731 and COBRAProtein730) or (COBRAProtein731 and COBRAProtein729) or (COBRAProtein731 and COBRAProtein733) or (COBRAProtein732 and COBRAProtein730) or (COBRAProtein732 and COBRAProtein729) or (COBRAProtein732 and COBRAProtein733) or (COBRAProtein728 and COBRAProtein730) or (COBRAProtein728 and COBRAProtein729) or (COBRAProtein728 and COBRAProtein733) or (COBRAProtein727 and COBRAProtein730) or (COBRAProtein727 and COBRAProtein729) or (COBRAProtein727 and COBRAProtein733) | -
STARCH300DEGR2A: degradation of starch300 by phosphorylase, amylase, dextrinase, maltase (chloroplast), 1:5 glc-A:g1p (dark-dep rxn) | 49 H2O + 250 Phosphate + starch n=300 repeat units (80 repeat units amylose, 220 repeat units amylopectin, corresponds to maize starch) → 250 D-Glucose 1-phosphate + 50 alpha-D-glucose | chloroplast | - | COBRAProtein721 and COBRAProtein723 and (COBRAProtein725 or COBRAProtein726) and (COBRAProtein724 or COBRAProtein722) | - Closed in the default model.
STARCH300DEGR2B: degradation of starch300 by phosphorylase, amylase, dextrinase, maltase (chloroplast), 1:5 glc-B:g1p (dark-dep rxn) | 49 H2O + 250 Phosphate + starch n=300 repeat units (80 repeat units amylose, 220 repeat units amylopectin, corresponds to maize starch) → 250 D-Glucose 1-phosphate + 50 beta-D-glucose | chloroplast | - | COBRAProtein721 and COBRAProtein723 and (COBRAProtein725 or COBRAProtein726) and (COBRAProtein724 or COBRAProtein722) | - Closed in the default model.
STARCH300DEGRA: degradation of starch300 by phosphorylase, amylase, dextrinase, maltase (chloroplast), 1:3 glc-A:g1p (light-dep rxn) | 74 H2O + 225 Phosphate + starch n=300 repeat units (80 repeat units amylose, 220 repeat units amylopectin, corresponds to maize starch) → 225 D-Glucose 1-phosphate + 75 alpha-D-glucose | chloroplast | - | COBRAProtein721 and COBRAProtein723 and (COBRAProtein725 or COBRAProtein726) and (COBRAProtein724 or COBRAProtein722) | -
STARCH300DEGRB: degradation of starch300 by phosphorylase, amylase, dextrinase, maltase (chloroplast), 1:3 glc-B:g1p (light-dep rxn) | 74 H2O + 225 Phosphate + starch n=300 repeat units (80 repeat units amylose, 220 repeat units amylopectin, corresponds to maize starch) → 225 D-Glucose 1-phosphate + 75 beta-D-glucose | chloroplast | - | COBRAProtein721 and COBRAProtein723 and (COBRAProtein725 or COBRAProtein726) and (COBRAProtein724 or COBRAProtein722) | -

Genes: COBRAProtein720, COBRAProtein721, COBRAProtein723, COBRAProtein725, COBRAProtein726, COBRAProtein724, COBRAProtein722, COBRAProtein731, COBRAProtein730, COBRAProtein729, COBRAProtein733, COBRAProtein732, COBRAProtein728, COBRAProtein727